Vitamin A metabolism in Streptococcus agalactiae GB00874
Subsystem of AGORA2 Streptococcus agalactiae GB00874, a genome-scale metabolic model of Streptococcus agalactiae GB00874, version 2.01. It holds 4 reactions and 6 genes.

1. Retinol Dehydrogenase (All-Trans) (RDH1), EC 1.1.1.1, 1.1.1.105
   NAD+ + All-trans-Retinol ⇌ H+ + NADH + All-trans-Retinal  (cytosol)
   Genes: SAG0343_RS116630 or SAG0343_RS116635 or QOR44_RS07990

2. Retinol Isomerase (11-Cis) (RETI1), EC 5.2.1.7
   All-trans-Retinol ⇌ 11-cis-retinol  (cytosol)
   Genes: tpiA

3. Long-Chain-Alcohol O-Fatty-Acyltransferase (HMR_6671), EC 2.3.1.75, 2.3.1.76, 2.3.1.135
   Palmitoyl-CoA (n-C16:0CoA) + 11-cis-retinol ⇌ 11-Cis-Retinyl-Palmitate + CoA  (cytosol)
   Genes: WP_032455382.1 or SAG0343_RS117400

4. Acyl-CoA:retinol O-acyltransferase (RTNLAT)
   Acyl coenzyme A + All-trans-Retinol ⇌ Retinyl Ester + CoA + H+  (cytosol)
   Genes: SAG0343_RS117400 or WP_032455382.1